# Microbial metabolism in diverse environments - Escherichia coli O18:K1:H7 IHE3034 (ExPEC) (part 1 of 2)
KEGG pathway eih01120
Organism: Escherichia coli O18:K1:H7 IHE3034 (ExPEC) (Prokaryotes > Bacteria > Enterobacteria > Escherichia)
Projected from a reference pathway through KEGG orthologs, so not all of it need apply to this organism.
Class: Pathway map

Pentose phosphate pathway (Pentose phosphate cycle) (module M00004, complete in this genome):
(1) beta-D-Glucose 6-phosphate <=> D-Glucono-1,5-lactone 6-phosphate. beta-D-Glucose 6-phosphate + NADP+ <=> D-Glucono-1,5-lactone 6-phosphate + NADPH + H+ (R02736, EC 1.1.1.363, 1.1.1.49). Catalysed by glucose-6-phosphate 1-dehydrogenase: zwf (ECOK1_1970). Alternatively: beta-D-Glucose 6-phosphate + NAD+ <=> D-Glucono-1,5-lactone 6-phosphate + NADH + H+ (R10907, EC 1.1.1.363). Catalysed by glucose-6-phosphate 1-dehydrogenase: zwf.
(2) D-Glucono-1,5-lactone 6-phosphate <=> 6-Phospho-D-gluconate. D-Glucono-1,5-lactone 6-phosphate + H2O <=> 6-Phospho-D-gluconate (R02035, EC 3.1.1.31). Catalysed by 6-phosphogluconolactonase: pgl (ECOK1_0768).
(3) 6-Phospho-D-gluconate <=> D-Ribulose 5-phosphate. 6-Phospho-D-gluconate + NADP+ <=> D-Ribulose 5-phosphate + CO2 + NADPH + H+ (R01528, EC 1.1.1.44). Catalysed by 6-phosphogluconate dehydrogenase: gnd (ECOK1_2259). Alternatively: 6-Phospho-D-gluconate + NAD+ <=> D-Ribulose 5-phosphate + CO2 + NADH + H+ (R10221, EC 1.1.1.343). Catalysed by 6-phosphogluconate dehydrogenase: gnd.
(4) D-Ribulose 5-phosphate <=> D-Xylulose 5-phosphate (R01529, EC 5.1.3.1). Catalysed by ribulose-phosphate 3-epimerase: rpe (ECOK1_3799).
(5) From the product of step 3: D-Ribulose 5-phosphate <=> D-Ribose 5-phosphate. D-Ribose 5-phosphate <=> D-Ribulose 5-phosphate (R01056, EC 5.3.1.6). Catalysed by ribose 5-phosphate isomerase A: rpiA (ECOK1_3300); ribose 5-phosphate isomerase B: rpiB (ECOK1_4603).
(6) D-Ribose 5-phosphate + D-Xylulose 5-phosphate <=> Sedoheptulose 7-phosphate + D-Glyceraldehyde 3-phosphate. Sedoheptulose 7-phosphate + D-Glyceraldehyde 3-phosphate <=> D-Ribose 5-phosphate + D-Xylulose 5-phosphate (R01641, EC 2.2.1.1). Catalysed by transketolase: tktB (ECOK1_2771), tktA (ECOK1_3323), tkt (ECOK1_4284).
(7) Sedoheptulose 7-phosphate + D-Glyceraldehyde 3-phosphate <=> D-Erythrose 4-phosphate + D-Fructose 6-phosphate (R08575, EC 2.2.1.2). Catalysed by transaldolase: tal (ECOK1_0008), tal (ECOK1_2770).
(8) D-Erythrose 4-phosphate + D-Xylulose 5-phosphate <=> D-Fructose 6-phosphate + D-Glyceraldehyde 3-phosphate. D-Fructose 6-phosphate + D-Glyceraldehyde 3-phosphate <=> D-Erythrose 4-phosphate + D-Xylulose 5-phosphate (R01067, EC 2.2.1.1). Catalysed by transketolase: tktB, tktA, tkt.
(9) D-Fructose 6-phosphate <=> alpha-D-Glucose 6-phosphate. alpha-D-Glucose 6-phosphate <=> D-Fructose 6-phosphate (R13199, EC 5.3.1.9). Catalysed by glucose-6-phosphate isomerase: pgi (ECOK1_4510).
(10) alpha-D-Glucose 6-phosphate <=> beta-D-Glucose 6-phosphate (R02739, EC 5.1.3.15, 5.3.1.9). Catalysed by glucose-6-phosphate 1-epimerase: ECOK1_1899; glucose-6-phosphate isomerase: pgi.

Lysine degradation, bacteria, L-lysine => succinate (module M00956, complete in this genome):
(1) L-Lysine <=> Cadaverine. L-Lysine <=> Cadaverine + CO2 (R00462, EC 4.1.1.18). Catalysed by lysine decarboxylase: ldcL (ECOK1_4643).
(2) Cadaverine <=> 5-Aminopentanal. Cadaverine + 2-Oxoglutarate <=> 5-Aminopentanal + L-Glutamate (R12214, EC 2.6.1.82). Catalysed by putrescine aminotransferase: rocD (ECOK1_3505).
(3) 5-Aminopentanal <=> 5-Aminopentanoate. 5-Aminopentanal + NAD+ + H2O <=> 5-Aminopentanoate + NADH + H+ (R12215, EC 1.2.1.19). Catalysed by aminobutyraldehyde dehydrogenase: ydcW (ECOK1_1607).
(4) 5-Aminopentanoate <=> 5-Oxopentanoate. 5-Aminopentanoate + 2-Oxoglutarate <=> 5-Oxopentanoate + L-Glutamate (R02274, EC 2.6.1.48). Catalysed by 4-aminobutyrate aminotransferase / (S)-3-amino-2-methylpropionate transaminase / 5-aminovalerate transaminase: gabT (ECOK1_3028).
(5) 5-Oxopentanoate <=> Glutarate. 5-Oxopentanoate + NAD+ + H2O <=> Glutarate + NADH + H+ (R02401, EC 1.2.1.20). Catalysed by succinate-semialdehyde dehydrogenase / glutarate-semialdehyde dehydrogenase: gabD (ECOK1_3027).
(6) Glutarate + 2-Oxoglutarate <=> (S)-2-Hydroxyglutarate + Succinate. Glutarate + 2-Oxoglutarate + Oxygen <=> (S)-2-Hydroxyglutarate + Succinate + CO2 (R12216, EC 1.14.11.64). Catalysed by glutarate dioxygenase: ECOK1_3025.
(7) (S)-2-Hydroxyglutarate <=> 2-Oxoglutarate. (S)-2-Hydroxyglutarate + Quinone <=> 2-Oxoglutarate + Hydroquinone (R12217, EC 1.1.5.13). Catalysed by (S)-2-hydroxyglutarate dehydrogenase: ECOK1_3026.

Methylcitrate cycle (module M00982, complete in this genome):
(1) Oxaloacetate + Propanoyl-CoA <=> 2-Methylcitrate. 2-Methylcitrate + CoA <=> Propanoyl-CoA + Oxaloacetate + H2O (R00931, EC 2.3.3.5). Catalysed by 2-methylcitrate synthase: prpC (ECOK1_0329).
(2) 2-Methylcitrate <=> 2-Methyl-trans-aconitate. Reaction R11263. No gene is listed for this step.
(3) 2-Methyl-trans-aconitate <=> (Z)-But-2-ene-1,2,3-tricarboxylate. Reaction R11264. No gene is listed for this step.
  Alternative to steps 2-3: 2-Methylcitrate <=> (Z)-But-2-ene-1,2,3-tricarboxylate. 2-Methylcitrate <=> (Z)-But-2-ene-1,2,3-tricarboxylate + H2O (R04424, EC 4.2.1.79). Catalysed by 2-methylcitrate dehydratase: prpD (ECOK1_0330).
(4) (Z)-But-2-ene-1,2,3-tricarboxylate <=> (2S,3R)-3-Hydroxybutane-1,2,3-tricarboxylate. (2S,3R)-3-Hydroxybutane-1,2,3-tricarboxylate <=> (Z)-But-2-ene-1,2,3-tricarboxylate + H2O (R04425, EC 4.2.1.99). Catalysed by aconitate hydratase 2 / 2-methylisocitrate dehydratase: acnB (ECOK1_0120); aconitate hydratase A / 2-methylisocitrate dehydratase: acnA (ECOK1_1491).
(5) (2S,3R)-3-Hydroxybutane-1,2,3-tricarboxylate <=> Succinate. (2S,3R)-3-Hydroxybutane-1,2,3-tricarboxylate <=> Pyruvate + Succinate (R00409, EC 4.1.3.30). Catalysed by isocitrate/methylisocitrate lyase: aceA (ECOK1_4492); methylisocitrate lyase: prpB (ECOK1_0328).
(6) Succinate <=> Fumarate. Quinone + Succinate <=> Hydroquinone + Fumarate (R02164, EC 1.3.5.1). Catalysed by succinate dehydrogenase flavoprotein subunit: sdhA (ECOK1_0723); succinate dehydrogenase iron-sulfur subunit: sdhB (ECOK1_0724); succinate dehydrogenase cytochrome b subunit: sdhC (ECOK1_0721); succinate dehydrogenase membrane anchor subunit: sdhD (ECOK1_0722); succinate dehydrogenase flavoprotein subunit: frdA (ECOK1_4668); succinate dehydrogenase iron-sulfur subunit: frdB (ECOK1_4667); succinate dehydrogenase subunit C: frdC (ECOK1_4666); succinate dehydrogenase subunit D: frdD (ECOK1_4665).
(7) Fumarate <=> (S)-Malate. (S)-Malate <=> Fumarate + H2O (R01082, EC 4.2.1.2). Catalysed by fumarate hydratase D: ECOK1_1795; fumarate hydratase, class I: fumA (ECOK1_1730), fumB (ECOK1_4633); fumarate hydratase, class II: fumC (ECOK1_1728); fumarate hydratase E: mtlR (ECOK1_3317).
(8) (S)-Malate <=> Oxaloacetate. (S)-Malate + NAD+ <=> Oxaloacetate + NADH + H+ (R00342, EC 1.1.1.37). Catalysed by malate dehydrogenase: mdh (ECOK1_3649). Alternatively: (S)-Malate + Quinone <=> Oxaloacetate + Hydroquinone (R00361, EC 1.1.5.4). Catalysed by malate dehydrogenase (quinone): mqo (ECOK1_2445).

Ascorbate degradation, ascorbate => D-xylulose-5P (module M00550, complete in this genome):
(1) Ascorbate <=> L-Ascorbate 6-phosphate. Protein N(pi)-phospho-L-histidine + Ascorbate <=> Protein histidine + L-Ascorbate 6-phosphate (R07671, EC 2.7.1.194). Catalysed by ascorbate PTS system EIIA or EIIAB component: ulaC (ECOK1_4709); ascorbate PTS system EIIB component: ulaB (ECOK1_4708); ascorbate PTS system EIIC component: ulaA (ECOK1_4707).
(2) L-Ascorbate 6-phosphate <=> 3-Dehydro-L-gulonate 6-phosphate. L-Ascorbate 6-phosphate + H2O <=> 3-Dehydro-L-gulonate 6-phosphate (R07677, EC 3.1.1.-). Catalysed by L-ascorbate 6-phosphate lactonase: ECOK1_4706.
(3) 3-Dehydro-L-gulonate 6-phosphate <=> L-Xylulose 5-phosphate. 3-Dehydro-L-gulonate 6-phosphate + H+ <=> L-Xylulose 5-phosphate + CO2 (R07125, EC 4.1.1.85). Catalysed by 3-dehydro-L-gulonate-6-phosphate decarboxylase: sgbH (ECOK1_4029), ECOK1_4710.
(4) L-Xylulose 5-phosphate <=> L-Ribulose 5-phosphate. L-Ribulose 5-phosphate <=> L-Xylulose 5-phosphate (R03244, EC 5.1.3.22). Catalysed by L-ribulose-5-phosphate 3-epimerase: ECOK1_4030, ulaE (ECOK1_4711).
(5) L-Ribulose 5-phosphate <=> D-Xylulose 5-phosphate (R05850, EC 5.1.3.4). Catalysed by L-ribulose-5-phosphate 4-epimerase: araD (ECOK1_0060), sgbE (ECOK1_4031), ulaF (ECOK1_4712).

Galacturonate degradation, bacteria, galacturonate => pyruvate + glyceraldehyde-3P (module M00631, complete in this genome):
(1) D-Galacturonate <=> D-Tagaturonate (R01983, EC 5.3.1.12). Catalysed by glucuronate isomerase: uxaC (ECOK1_3522).
(2) D-Tagaturonate <=> D-Altronate. D-Altronate + NAD+ <=> D-Tagaturonate + NADH + H+ (R02555, EC 1.1.1.58). Catalysed by tagaturonate reductase: uxaB (ECOK1_1668).
(3) D-Altronate <=> 2-Dehydro-3-deoxy-D-gluconate. D-Altronate <=> 2-Dehydro-3-deoxy-D-gluconate + H2O (R01540, EC 4.2.1.7). Catalysed by altronate hydrolase: uxaA (ECOK1_3521).
(4) 2-Dehydro-3-deoxy-D-gluconate <=> 2-Dehydro-3-deoxy-6-phospho-D-gluconate. ATP + 2-Dehydro-3-deoxy-D-gluconate <=> ADP + 2-Dehydro-3-deoxy-6-phospho-D-gluconate (R01541, EC 2.7.1.45). Catalysed by 2-dehydro-3-deoxygluconokinase: kdgK (ECOK1_3966).
(5) 2-Dehydro-3-deoxy-6-phospho-D-gluconate <=> Pyruvate + D-Glyceraldehyde 3-phosphate. 2-Dehydro-3-deoxy-6-phospho-D-gluconate <=> D-Glyceraldehyde 3-phosphate + Pyruvate (R05605, EC 4.1.2.14). Catalysed by 2-dehydro-3-deoxyphosphogluconate aldolase / (4S)-4-hydroxy-2-oxoglutarate aldolase: eda (ECOK1_1968).

Assimilatory sulfate reduction, sulfate => H2S (module M00176, complete in this genome):
(1) Sulfate <=> Adenylyl sulfate. ATP + Sulfate <=> Diphosphate + Adenylyl sulfate (R00529, EC 2.7.7.4). Catalysed by sulfate adenylyltransferase subunit 1: cysN (ECOK1_3130); sulfate adenylyltransferase subunit 2: cysD (ECOK1_3131).
(2) Adenylyl sulfate <=> 3'-Phosphoadenylyl sulfate. ATP + Adenylyl sulfate <=> ADP + 3'-Phosphoadenylyl sulfate (R00509, EC 2.7.1.25). Catalysed by adenylylsulfate kinase: cysC (ECOK1_3129).
(3) 3'-Phosphoadenylyl sulfate <=> Sulfite. Thioredoxin + 3'-Phosphoadenylyl sulfate <=> Thioredoxin disulfide + Sulfite + Adenosine 3',5'-bisphosphate (R02021, EC 1.8.4.8). Catalysed by phosphoadenosine phosphosulfate reductase: cysH (ECOK1_3133).
(4) Sulfite <=> Hydrogen sulfide. Hydrogen sulfide + 3 NADP+ + 3 H2O <=> Sulfite + 3 NADPH + 3 H+ (R00858, EC 1.8.1.2). Catalysed by sulfite reductase (NADPH) flavoprotein alpha-component: cysJ (ECOK1_3135); sulfite reductase (NADPH) hemoprotein beta-component: cysI (ECOK1_3134).

Dissimilatory nitrate reduction, nitrate => ammonia (module M00530, complete in this genome):
(1) Nitrate => Nitrite. Nitrite + Acceptor + H2O <=> Nitrate + Reduced acceptor (R00798, EC 1.7.99.-). Catalysed by nitrate reductase / nitrite oxidoreductase, alpha subunit: narG (ECOK1_1379), narZ (ECOK1_1628); nitrate reductase / nitrite oxidoreductase, beta subunit: narH (ECOK1_1380), narY (ECOK1_1627); nitrate reductase gamma subunit: narI (ECOK1_1382), narV (ECOK1_1625); nitrate reductase (cytochrome): glnL (ECOK1_2440); nitrate reductase (cytochrome), electron transfer subunit: napB (ECOK1_2437). Alternatively: Nitrate + Hydroquinone <=> Nitrite + Quinone + H2O (R09497, EC 1.7.5.1). Catalysed by nitrate reductase / nitrite oxidoreductase, alpha subunit: narG, narZ; nitrate reductase / nitrite oxidoreductase, beta subunit: narH, narY; nitrate reductase gamma subunit: narI, narV. Alternatively: 2 Ferrocytochrome + Nitrate <=> 2 Ferricytochrome + Nitrite + H2O (R03071, EC 1.9.6.1). Catalysed by nitrate reductase (cytochrome): glnL.
(2) Nitrite <=> Ammonia. Ammonia + 3 NAD+ + 2 H2O <=> Nitrite + 3 NADH + 3 H+ (R00787, EC 1.7.1.15). Catalysed by nitrite reductase (NADH) large subunit: nirB (ECOK1_3784); nitrite reductase (NADH) small subunit: nirD (ECOK1_3785). Alternatively: Ammonia + 2 H2O + 6 Ferricytochrome c <=> Nitrite + 6 Ferrocytochrome c + 6 H+ (R05712, EC 1.7.2.2). Catalysed by nitrite reductase (cytochrome c-552): nrfA (ECOK1_4575).

Phosphate acetyltransferase-acetate kinase pathway, acetyl-CoA => acetate (module M00579, complete in this genome):
(1) Acetyl-CoA <=> Acetyl phosphate. Acetyl-CoA + Orthophosphate <=> CoA + Acetyl phosphate (R00230, EC 2.3.1.8). Catalysed by phosphate acetyltransferase: pta (ECOK1_2530).
(2) Acetyl phosphate <=> Acetate. ATP + Acetate <=> ADP + Acetyl phosphate (R00315, EC 2.7.2.1). Catalysed by acetate kinase: ackA (ECOK1_2529).

Reductive pentose phosphate cycle (Calvin cycle) (module M00165, partly present):
(1) CO2 + D-Ribulose 1,5-bisphosphate <=> 3-Phospho-D-glycerate. Reaction R00024. No gene is listed for this step.
(2) 3-Phospho-D-glycerate <=> 3-Phospho-D-glyceroyl phosphate. ATP + 3-Phospho-D-glycerate <=> ADP + 3-Phospho-D-glyceroyl phosphate (R01512, EC 2.7.2.3). Catalysed by phosphoglycerate kinase: pgk (ECOK1_3309).
(3) 3-Phospho-D-glyceroyl phosphate <=> D-Glyceraldehyde 3-phosphate. D-Glyceraldehyde 3-phosphate + Orthophosphate + NAD+ <=> 3-Phospho-D-glyceroyl phosphate + NADH + H+ (R01061, EC 1.2.1.12). Catalysed by glyceraldehyde 3-phosphate dehydrogenase (phosphorylating): gapC (ECOK1_1582), gapA (ECOK1_1898).
(4) D-Glyceraldehyde 3-phosphate <=> Glycerone phosphate (R01015, EC 5.3.1.1). Catalysed by triosephosphate isomerase (TIM): tpiA (ECOK1_4387).
(5) D-Glyceraldehyde 3-phosphate + Glycerone phosphate <=> D-Fructose 1,6-bisphosphate. D-Fructose 1,6-bisphosphate <=> Glycerone phosphate + D-Glyceraldehyde 3-phosphate (R01068, EC 4.1.2.13). Catalysed by fructose-bisphosphate aldolase, class II: fbaA (ECOK1_3308), fbaA (ECOK1_4100), ECOK1_4101; fructose-bisphosphate aldolase, class I: fbaB (ECOK1_2326).
(6) D-Fructose 1,6-bisphosphate <=> D-Fructose 6-phosphate. D-Fructose 1,6-bisphosphate + H2O <=> D-Fructose 6-phosphate + Orthophosphate (R00762, EC 3.1.3.11). Catalysed by fructose-1,6-bisphosphatase II: glpX (ECOK1_4393); fructose-1,6-bisphosphatase I: fbp (ECOK1_4747).
(7) D-Fructose 6-phosphate + D-Glyceraldehyde 3-phosphate <=> D-Erythrose 4-phosphate + D-Xylulose 5-phosphate. Reaction R01067 (tktB, tktA, tkt), as in step 8 of module M00004.
(8) D-Erythrose 4-phosphate + Glycerone phosphate <=> Sedoheptulose 1,7-bisphosphate. Sedoheptulose 1,7-bisphosphate <=> Glycerone phosphate + D-Erythrose 4-phosphate (R01829, EC 4.1.2.13). Catalysed by fructose-bisphosphate aldolase, class II: fbaA, ECOK1_4101; fructose-bisphosphate aldolase, class I: fbaB.
(9) From the product of step 7: D-Erythrose 4-phosphate + D-Fructose 6-phosphate <=> Sedoheptulose 7-phosphate + D-Glyceraldehyde 3-phosphate. Reaction R08575 (tal), as in step 7 of module M00004.
(10) From the product of step 8: Sedoheptulose 1,7-bisphosphate <=> Sedoheptulose 7-phosphate. Reaction R01845. No gene is listed for this step.
(11) Sedoheptulose 7-phosphate + D-Glyceraldehyde 3-phosphate <=> D-Ribose 5-phosphate + D-Xylulose 5-phosphate. Reaction R01641 (tktB, tktA, tkt), as in step 6 of module M00004.
(12) D-Ribose 5-phosphate <=> D-Ribulose 5-phosphate. Reaction R01056 (rpiA, rpiB), as in step 5 of module M00004.
(13) From the product of step 11: D-Xylulose 5-phosphate <=> D-Ribulose 5-phosphate. Reaction R01529 (rpe), as in step 4 of module M00004.
(14) D-Ribulose 5-phosphate <=> D-Ribulose 1,5-bisphosphate. ATP + D-Ribulose 5-phosphate <=> ADP + D-Ribulose 1,5-bisphosphate (R01523, EC 2.7.1.19). Catalysed by phosphoribulokinase: ECOK1_3775.

Reductive citrate cycle (Arnon-Buchanan cycle) (module M00173, partly present):
(1) Acetyl-CoA <=> Pyruvate. 2 Reduced ferredoxin + Acetyl-CoA + CO2 + 2 H+ <=> 2 Oxidized ferredoxin + Pyruvate + CoA (R01196, EC 1.2.7.1). Catalysed by pyruvate-ferredoxin/flavodoxin oxidoreductase: ydbK (ECOK1_1563). Alternatively: Pyruvate + CoA + Oxidized flavodoxin <=> Acetyl-CoA + CO2 + Reduced flavodoxin (R10866, EC 1.2.8.1). Catalysed by pyruvate-ferredoxin/flavodoxin oxidoreductase: ydbK.
(2) Pyruvate <=> Phosphoenolpyruvate. ATP + Pyruvate + H2O <=> AMP + Phosphoenolpyruvate + Orthophosphate (R00199, EC 2.7.9.2). Catalysed by pyruvate, water dikinase: ppsA (ECOK1_1822).
(3) Phosphoenolpyruvate <=> Oxaloacetate. Orthophosphate + Oxaloacetate <=> H2O + Phosphoenolpyruvate + CO2 (R00345, EC 4.1.1.31). Catalysed by phosphoenolpyruvate carboxylase: ppc (ECOK1_4428).
(4) Oxaloacetate <=> (S)-Malate. Reaction R00342 (mdh), as in step 8 of module M00982.
(5) (S)-Malate <=> Fumarate. Reaction R01082 (ECOK1_1795, fumA, fumB, fumC, mtlR), as in step 7 of module M00982.
(6) Fumarate <=> Succinate. Reaction R02164 (sdhA, sdhB, sdhC, sdhD, frdA, frdB, frdC, frdD), as in step 6 of module M00982.
(7) Succinate <=> Succinyl-CoA. ATP + Succinate + CoA <=> ADP + Orthophosphate + Succinyl-CoA (R00405, EC 6.2.1.5). Catalysed by succinyl-CoA synthetase alpha subunit: sucD (ECOK1_0728), sucD (ECOK1_4551); succinyl-CoA synthetase beta subunit: sucC (ECOK1_0727), ECOK1_4550.
(8) Succinyl-CoA <=> 2-Oxoglutarate. Reaction R01197. No gene is listed for this step.
(9) 2-Oxoglutarate <=> Isocitrate. Isocitrate + NADP+ <=> 2-Oxoglutarate + CO2 + NADPH + H+ (R00267, EC 1.1.1.42). Catalysed by isocitrate dehydrogenase: icd (ECOK1_1245).
(10) Isocitrate <=> cis-Aconitate. Isocitrate <=> cis-Aconitate + H2O (R01900, EC 4.2.1.3). Catalysed by aconitate hydratase: ECOK1_0773, acnA; aconitate hydratase 2 / 2-methylisocitrate dehydratase: acnB.
(11) cis-Aconitate <=> Citrate. Citrate <=> cis-Aconitate + H2O (R01325, EC 4.2.1.3). Catalysed by aconitate hydratase: ECOK1_0773, acnA; aconitate hydratase 2 / 2-methylisocitrate dehydratase: acnB.
(12) Citrate <=> (3S)-Citryl-CoA. Reaction R01322. No gene is listed for this step.
(13) (3S)-Citryl-CoA <=> Oxaloacetate + Acetyl-CoA. Reaction R00354. No gene is listed for this step.

Lysine degradation, bacteria, L-lysine => glutarate => succinate/acetyl-CoA (module M00957, partly present):
(1) L-Lysine <=> 5-Aminopentanamide. Reaction R00449. No gene is listed for this step.
(2) 5-Aminopentanamide <=> 5-Aminopentanoate. Reaction R02273. No gene is listed for this step.
(3) 5-Aminopentanoate <=> 5-Oxopentanoate. Reaction R02274 (gabT), as in step 4 of module M00956.
(4) 5-Oxopentanoate <=> Glutarate. Reaction R02401 (gabD), as in step 5 of module M00956.
(5) Glutarate + 2-Oxoglutarate <=> (S)-2-Hydroxyglutarate + Succinate. Reaction R12216 (ECOK1_3025), as in step 6 of module M00956.
(6) (S)-2-Hydroxyglutarate <=> 2-Oxoglutarate. Reaction R12217 (ECOK1_3026), as in step 7 of module M00956.
(7) From the product of step 4: Glutarate <=> Glutaryl-CoA. Reaction R13035. No gene is listed for this step.
(8) Glutaryl-CoA <=> Crotonoyl-CoA. Reaction R02488. No gene is listed for this step.
(9) Crotonoyl-CoA <=> (S)-3-Hydroxybutanoyl-CoA. (S)-3-Hydroxybutanoyl-CoA <=> Crotonoyl-CoA + H2O (R03026, EC 4.2.1.17). Catalysed by 3-hydroxyacyl-CoA dehydrogenase / enoyl-CoA hydratase / 3-hydroxybutyryl-CoA epimerase: fadJ (ECOK1_2622); 3-hydroxyacyl-CoA dehydrogenase / enoyl-CoA hydratase / 3-hydroxybutyryl-CoA epimerase / enoyl-CoA isomerase: fadB (ECOK1_4315).
(10) (S)-3-Hydroxybutanoyl-CoA <=> Acetoacetyl-CoA. (S)-3-Hydroxybutanoyl-CoA + NAD+ <=> Acetoacetyl-CoA + NADH + H+ (R01975, EC 1.1.1.35). Catalysed by 3-hydroxyacyl-CoA dehydrogenase / enoyl-CoA hydratase / 3-hydroxybutyryl-CoA epimerase: fadJ; 3-hydroxyacyl-CoA dehydrogenase / enoyl-CoA hydratase / 3-hydroxybutyryl-CoA epimerase / enoyl-CoA isomerase: fadB.
(11) Acetoacetyl-CoA <=> Acetyl-CoA. 2 Acetyl-CoA <=> CoA + Acetoacetyl-CoA (R00238, EC 2.3.1.16, 2.3.1.9). Catalysed by acetyl-CoA C-acetyltransferase: ECOK1_2459, ECOK1_3248; acetyl-CoA acyltransferase: fadI (ECOK1_2623), fadA (ECOK1_4314).

Formaldehyde assimilation, ribulose monophosphate pathway (module M00345, partly present):
(1) D-Ribulose 5-phosphate + Formaldehyde <=> D-arabino-Hex-3-ulose 6-phosphate. Reaction R05338. No gene is listed for this step.
(2) D-arabino-Hex-3-ulose 6-phosphate <=> D-Fructose 6-phosphate (R05339, EC 5.3.1.27). Catalysed by 6-phospho-3-hexuloisomerase: hxlB (ECOK1_4282).
(3) D-Fructose 6-phosphate <=> D-Fructose 1,6-bisphosphate. ATP + D-Fructose 6-phosphate <=> ADP + D-Fructose 1,6-bisphosphate (R00756, EC 2.7.1.11). Catalysed by 6-phosphofructokinase 1: pfkA (ECOK1_4384); 6-phosphofructokinase 2: pfkB (ECOK1_1844).
(4) D-Fructose 1,6-bisphosphate <=> D-Glyceraldehyde 3-phosphate. Reaction R01068 (fbaA, ECOK1_4101, fbaB), as in step 5 of module M00165.

Further reactions:
  Acetyl-CoA <=> Malonyl-CoA. ATP + Acetyl-CoA + HCO3- <=> ADP + Orthophosphate + Malonyl-CoA (R00742, EC 6.4.1.2). Catalysed by acetyl-CoA carboxylase, biotin carboxylase subunit: accC (ECOK1_3668); acetyl-CoA carboxylase carboxyl transferase subunit alpha: accA (ECOK1_0186); acetyl-CoA carboxylase carboxyl transferase subunit beta: accD (ECOK1_2549); acetyl-CoA carboxylase biotin carboxyl carrier protein: accB (ECOK1_3667).
  3-Hydroxypropionyl-CoA <=> Propenoyl-CoA. 3-Hydroxypropionyl-CoA <=> Propenoyl-CoA + H2O (R03045, EC 4.2.1.17). Catalysed by 3-hydroxyacyl-CoA dehydrogenase / enoyl-CoA hydratase / 3-hydroxybutyryl-CoA epimerase: fadJ; 3-hydroxyacyl-CoA dehydrogenase / enoyl-CoA hydratase / 3-hydroxybutyryl-CoA epimerase / enoyl-CoA isomerase: fadB.
  Propenoyl-CoA <=> Propanoyl-CoA. Propanoyl-CoA + NADP+ <=> Propenoyl-CoA + NADPH + H+ (R00919, EC 1.3.1.-). Catalysed by acrylyl-CoA reductase (NADPH): ECOK1_3665.
  (R)-Methylmalonyl-CoA <=> Succinyl-CoA (R00833, EC 5.4.99.2). Catalysed by methylmalonyl-CoA mutase: ECOK1_3304.
  Acetaldehyde <=> Acetyl-CoA. Acetaldehyde + CoA + NAD+ <=> Acetyl-CoA + NADH + H+ (R00228, EC 1.2.1.10). Catalysed by aldehyde dehydrogenase: eutE (ECOK1_2761); acetaldehyde dehydrogenase / alcohol dehydrogenase: adhE (ECOK1_1395).
  Oxaloacetate + Acetyl-CoA <=> Citrate. Citrate + CoA <=> Acetyl-CoA + H2O + Oxaloacetate (R00351, EC 2.3.3.1, 2.3.3.5). Catalysed by citrate synthase: gltA (ECOK1_0720); 2-methylcitrate synthase: prpC.
  Isocitrate <=> Oxalosuccinate. Isocitrate + NADP+ <=> Oxalosuccinate + NADPH + H+ (R01899, EC 1.1.1.42). Catalysed by isocitrate dehydrogenase: icd.
  Oxalosuccinate <=> 2-Oxoglutarate. Oxalosuccinate <=> 2-Oxoglutarate + CO2 (R00268, EC 1.1.1.42). Catalysed by isocitrate dehydrogenase: icd.
  2-Oxoglutarate <=> L-Glutamate. L-Glutamate + NADP+ + H2O <=> 2-Oxoglutarate + Ammonia + NADPH + H+ (R00248, EC 1.4.1.13, 1.4.1.4). Catalysed by glutamate dehydrogenase (NADP+): gdhA (ECOK1_1881); glutamate synthase (NADPH) large chain: gltB (ECOK1_3633); glutamate synthase (NADPH) small chain: gltD (ECOK1_3634).
  L-Lysine <=> D-Lysine (R00460, EC 5.1.1.10). Catalysed by amino-acid racemase: ECOK1_3243.
  2-Oxoadipate <=> (R)-2-Hydroxyglutarate. 2-Oxoadipate + Oxygen <=> (R)-2-Hydroxyglutarate + CO2 (R13011, EC 1.13.11.93). Catalysed by 2-oxoadipate dioxygenase/decarboxylase: ECOK1_1587.
  (R)-2-Hydroxyglutarate <=> 2-Oxoglutarate (R13036, EC 1.1.-.-). Catalysed by (R)-2-hydroxyglutarate dehydrogenase: ECOK1_1807.
  Glycine <=> L-Serine. 5,10-Methylenetetrahydrofolate + Glycine + H2O <=> Tetrahydrofolate + L-Serine (R00945, EC 2.1.2.1). Catalysed by glycine hydroxymethyltransferase: glyA (ECOK1_2895).
  Hydroxypyruvate <=> D-Glycerate. D-Glycerate + NAD+ <=> Hydroxypyruvate + NADH + H+ (R01388, EC 1.1.1.81). Catalysed by glyoxylate/hydroxypyruvate/2-ketogluconate reductase: tkrA (ECOK1_3999); glyoxylate/hydroxypyruvate reductase: ECOK1_1138.
  D-Glycerate <=> 2-Phospho-D-glycerate. D-Glycerate + ATP <=> 2-Phospho-D-glycerate + ADP (R08572, EC 2.7.1.165). Catalysed by glycerate 2-kinase: ECOK1_0496, garK (ECOK1_3547).
  2-Phospho-D-glycerate <=> Phosphoenolpyruvate. 2-Phospho-D-glycerate <=> Phosphoenolpyruvate + H2O (R00658, EC 4.2.1.11). Catalysed by enolase 1/2/3: eno (ECOK1_3153).
  5-Carboxy-2-pentenoyl-CoA <=> (3S)-3-Hydroxyadipyl-CoA. 5-Carboxy-2-pentenoyl-CoA + H2O <=> (3S)-3-Hydroxyadipyl-CoA (R06942, EC 4.2.1.17). Catalysed by 3-hydroxyacyl-CoA dehydrogenase / enoyl-CoA hydratase / 3-hydroxybutyryl-CoA epimerase: fadJ; 3-hydroxyacyl-CoA dehydrogenase / enoyl-CoA hydratase / 3-hydroxybutyryl-CoA epimerase / enoyl-CoA isomerase: fadB.
  (3S)-3-Hydroxyadipyl-CoA <=> 3-Oxoadipyl-CoA. (3S)-3-Hydroxyadipyl-CoA + NAD+ <=> 3-Oxoadipyl-CoA + NADH + H+ (R06941, EC 1.1.1.35). Catalysed by 3-hydroxyacyl-CoA dehydrogenase / enoyl-CoA hydratase / 3-hydroxybutyryl-CoA epimerase: fadJ; 3-hydroxyacyl-CoA dehydrogenase / enoyl-CoA hydratase / 3-hydroxybutyryl-CoA epimerase / enoyl-CoA isomerase: fadB.
  3-Oxoadipyl-CoA <=> Succinyl-CoA. Succinyl-CoA + Acetyl-CoA <=> CoA + 3-Oxoadipyl-CoA (R00829, EC 2.3.1.16). Catalysed by acetyl-CoA acyltransferase: fadI, fadA.
  Acetate <=> Acetyl-CoA. ATP + Acetate + CoA <=> AMP + Diphosphate + Acetyl-CoA (R00235, EC 6.2.1.1). Catalysed by acetyl-CoA synthetase: acsA (ECOK1_4574).
  CO2 <=> Formate. CO2 + Hydrogen <=> Formate (R12754, EC 1.17.98.5). Catalysed by formate dehydrogenase (hydrogenase) / hydrogen-dependent carbon dioxide reductase: fdhF (ECOK1_4590).
  10-Formyltetrahydrofolate <=> 5,10-Methenyltetrahydrofolate. 5,10-Methenyltetrahydrofolate + H2O <=> 10-Formyltetrahydrofolate + H+ (R01655, EC 3.5.4.9). Catalysed by methylenetetrahydrofolate dehydrogenase (NADP+) / methenyltetrahydrofolate cyclohydrolase: folD (ECOK1_0512).
  5,10-Methenyltetrahydrofolate <=> 5,10-Methylenetetrahydrofolate. 5,10-Methylenetetrahydrofolate + NADP+ <=> 5,10-Methenyltetrahydrofolate + NADPH (R01220, EC 1.5.1.5). Catalysed by methylenetetrahydrofolate dehydrogenase (NADP+) / methenyltetrahydrofolate cyclohydrolase: folD.
  5,10-Methylenetetrahydrofolate <=> 5-Methyltetrahydrofolate. 5-Methyltetrahydrofolate + NAD+ <=> 5,10-Methylenetetrahydrofolate + NADH + H+ (R07168, EC 1.5.1.54). Catalysed by methylenetetrahydrofolate reductase (NADH): metF (ECOK1_4414).
  (2R)-3-Sulfolactate <=> 3-Sulfopyruvate. (2R)-3-Sulfolactate + NAD+ <=> 3-Sulfopyruvate + NADH + H+ (R07136, EC 1.1.1.37). Catalysed by malate dehydrogenase: mdh.
  D-Galactonate <=> 2-Dehydro-3-deoxy-D-galactonate. D-Galactonate <=> 2-Dehydro-3-deoxy-D-galactonate + H2O (R03033, EC 4.2.1.6). Catalysed by galactonate dehydratase: ECOK1_4141.
  L-Aspartate <=> 4-Phospho-L-aspartate. ATP + L-Aspartate <=> ADP + 4-Phospho-L-aspartate (R00480, EC 2.7.2.4). Catalysed by aspartate kinase: lysC (ECOK1_4509); bifunctional aspartokinase / homoserine dehydrogenase 1: thrA (ECOK1_0002); bifunctional aspartokinase / homoserine dehydrogenase 2: metL (ECOK1_4408).
  4-Phospho-L-aspartate <=> L-Aspartate 4-semialdehyde. L-Aspartate 4-semialdehyde + Orthophosphate + NADP+ <=> 4-Phospho-L-aspartate + NADPH + H+ (R02291, EC 1.2.1.11). Catalysed by aspartate-semialdehyde dehydrogenase: asd (ECOK1_3858).
  6-Phospho-D-gluconate <=> 2-Dehydro-3-deoxy-6-phospho-D-gluconate. 6-Phospho-D-gluconate <=> 2-Dehydro-3-deoxy-6-phospho-D-gluconate + H2O (R02036, EC 4.2.1.12). Catalysed by phosphogluconate dehydratase: edd (ECOK1_1969).
  Oxaloacetate <=> Phosphoenolpyruvate. ATP + Oxaloacetate <=> ADP + Phosphoenolpyruvate + CO2 (R00341, EC 4.1.1.49). Catalysed by phosphoenolpyruvate carboxykinase (ATP): pckA (ECOK1_3817).
  (S)-Malate <=> Pyruvate + CO2. (S)-Malate + NADP+ <=> Pyruvate + CO2 + NADPH + H+ (R00216, EC 1.1.1.40). Catalysed by malate dehydrogenase (oxaloacetate-decarboxylating)(NADP+): maeB (ECOK1_2769).
  Acetaldehyde <=> Acetate. Acetaldehyde + NADP+ + H2O <=> Acetate + NADPH + H+ (R00711, EC 1.2.1.-). Catalysed by aldehyde dehydrogenase: aldB (ECOK1_4032).
  Ethylene glycol <=> Glycolaldehyde. Ethylene glycol + NAD+ <=> Glycolaldehyde + NADH + H+ (R01781, EC 1.1.1.77). Catalysed by lactaldehyde reductase: fucO (ECOK1_3175).
  Glycolaldehyde <=> Glycolate. Glycolaldehyde + NAD+ + H2O <=> Glycolate + NADH + H+ (R01333, EC 1.2.1.21). Catalysed by lactaldehyde dehydrogenase / glycolaldehyde dehydrogenase: aldA (ECOK1_1581).
  Glycolate <=> Glyoxylate. Glycolate + NADP+ <=> Glyoxylate + NADPH + H+ (R00465, EC 1.1.1.79). Catalysed by glyoxylate/hydroxypyruvate/2-ketogluconate reductase: tkrA; glyoxylate/hydroxypyruvate reductase: ECOK1_1138.
  Glycolate <=> Glyoxylate. Glycolate + Oxygen <=> Glyoxylate + Hydrogen peroxide (R00475, EC 1.1.3.15). Catalysed by glycolate dehydrogenase FAD-linked subunit: glcD (ECOK1_3391); glycolate dehydrogenase FAD-binding subunit: glcE (ECOK1_3390); glycolate dehydrogenase iron-sulfur subunit: glcF (ECOK1_3389).
  Glycolate <=> Glyoxylate. Glycolate + Acceptor <=> Glyoxylate + Reduced acceptor (R00476, EC 1.1.99.14). Catalysed by glycolate dehydrogenase FAD-linked subunit: glcD; glycolate dehydrogenase FAD-binding subunit: glcE; glycolate dehydrogenase iron-sulfur subunit: glcF.
  (S)-Malate <=> Glyoxylate. (S)-Malate + CoA <=> Acetyl-CoA + H2O + Glyoxylate (R00472, EC 2.3.3.9). Catalysed by malate synthase: glcB (ECOK1_3387), aceB (ECOK1_4491).
  Pyruvate <=> Phosphoenolpyruvate. ATP + Pyruvate <=> ADP + Phosphoenolpyruvate (R00200, EC 2.7.1.40). Catalysed by pyruvate kinase: pykF (ECOK1_1796), pykA (ECOK1_1973).
  Pyruvate <=> Acetyl-CoA. Pyruvate + CoA + NAD+ <=> Acetyl-CoA + CO2 + NADH + H+ (R00209, EC 1.2.1.104). Catalysed by pyruvate dehydrogenase E1 component: aceE (ECOK1_0116); dihydrolipoyl dehydrogenase: lpdA (ECOK1_0118), lpdA (ECOK1_4549); pyruvate dehydrogenase E2 component (dihydrolipoyllysine-residue acetyltransferase): aceF (ECOK1_0117).
  Pyruvate <=> Acetyl-CoA. Acetyl-CoA + Formate <=> CoA + Pyruvate (R00212, EC 2.3.1.54). Catalysed by formate C-acetyltransferase: pflB (ECOK1_0970), pflB (ECOK1_3541).
  Succinate semialdehyde <=> Succinate. Succinate semialdehyde + NAD+ + H2O <=> Succinate + NADH + H+ (R00713, EC 1.2.1.16, 1.2.1.24). Catalysed by succinate-semialdehyde dehydrogenase / glutarate-semialdehyde dehydrogenase: gabD; succinate-semialdehyde dehydrogenase: ECOK1_1672.
  Succinate semialdehyde <=> Succinate. Succinate semialdehyde + NADP+ + H2O <=> Succinate + NADPH + H+ (R00714, EC 1.2.1.16, 1.2.1.79). Catalysed by succinate-semialdehyde dehydrogenase / glutarate-semialdehyde dehydrogenase: gabD; succinate-semialdehyde dehydrogenase: ECOK1_1672.
  L-Glutamate <=> L-Glutamine. 2 L-Glutamate + NADP+ <=> L-Glutamine + 2-Oxoglutarate + NADPH + H+ (R00114, EC 1.4.1.13). Catalysed by glutamate synthase (NADPH) large chain: gltB; glutamate synthase (NADPH) small chain: gltD.
  2-Oxoglutarate <=> Succinyl-CoA. 2-Oxoglutarate + CoA + NAD+ <=> Succinyl-CoA + CO2 + NADH + H+ (R08549, EC 1.2.1.105). Catalysed by 2-oxoglutarate dehydrogenase E1 component: sucA (ECOK1_0725), sucA (ECOK1_4547); dihydrolipoyl dehydrogenase: lpdA; 2-oxoglutarate dehydrogenase E2 component (dihydrolipoamide succinyltransferase): sucB (ECOK1_0726), sucB (ECOK1_4548).
  L-Glutamate <=> 4-Aminobutanoate. L-Glutamate <=> 4-Aminobutanoate + CO2 (R00261, EC 4.1.1.15). Catalysed by glutamate decarboxylase: gadB (ECOK1_1647), ECOK1_3956.
  4-Aminobutanoate <=> Succinate semialdehyde. 4-Aminobutanoate + 2-Oxoglutarate <=> Succinate semialdehyde + L-Glutamate (R01648, EC 2.6.1.19). Catalysed by 4-aminobutyrate aminotransferase / (S)-3-amino-2-methylpropionate transaminase / 5-aminovalerate transaminase: gabT.
